One subsystem of model (SysBioChalmers/EnzymeConstrained_humanModels), a genome-scale metabolic model of Homo sapiens: 110 reactions and 7 genes.

reaction | equation | compartment | EC | gene rule | PMID
HMR_0161 | CoA + O-butanoylcarnitine ⇌ butyryl-CoA + L-carnitine | mitochondria | 2.3.1.7 | CRAT or CPT2 | 12133002, 4475632, 5810070
HMR_0160 | L-carnitine [cytosol] + O-butanoylcarnitine [mitochondria] ⇌ L-carnitine [mitochondria] + O-butanoylcarnitine [cytosol] | several | - | SLC25A20 | 14598172, 18406340, 6361812, 8132483, 1735445, 1988962, 2351134, 2355017, 7892212
HMR_0162 | L-carnitine [mitochondria] + L-octanoylcarnitine [cytosol] ⇌ L-carnitine [cytosol] + L-octanoylcarnitine [mitochondria] | several | - | SLC25A20 | 14598172, 18406340, 6361812, 8132483, 1735445, 1988962, 2351134, 2355017, 7892212
HMR_2596 | L-carnitine [cytosol] + O-propanoylcarnitine [mitochondria] ⇌ L-carnitine [mitochondria] + O-propanoylcarnitine [cytosol] | several | - | SLC25A20 or SLC25A29 | 14598172, 18406340, 6361812, 8132483, 1735445, 1988962, 2351134, 2355017, 7892212
HMR_0163 | CoA + L-octanoylcarnitine ⇌ L-carnitine + octanoyl-CoA | mitochondria | 2.3.1.137 | CROT | 1735445, 1988962, 2355017, 6361812, 7892212
HMR_2592 | L-carnitine [mitochondria] + O-acetylcarnitine [cytosol] → L-carnitine [cytosol] + O-acetylcarnitine [mitochondria] | several | - | SLC25A20 or SLC25A29 | 14598172, 18406340, 6361812, 8132483, 1735445, 1988962, 2351134, 2355017, 7892212
HMR 2603 | dodecanoylcarnitine [mitochondria] + L-carnitine [cytosol] ⇌ dodecanoylcarnitine [cytosol] + L-carnitine [mitochondria] | several | - | SLC22A1 or SLC25A20 or SLC25A29 or SLC22A4 | -
HMR_2593 | CoA + O-acetylcarnitine ⇌ acetyl-CoA + L-carnitine | mitochondria | 2.3.1.7 | CRAT or CPT2 | 14598172, 2351134, 6361812, 8132483
HMR_2598 | CoA + O-propanoylcarnitine ⇌ L-carnitine + propanoyl-CoA | mitochondria | 2.3.1.7 | CRAT or CPT2 | 12133002, 4475632, 5810070
HMR_2600 | L-carnitine [mitochondria] + malonyl-carnitin [cytosol] → L-carnitine [cytosol] + malonyl-carnitin [mitochondria] | several | - | SLC22A1 or SLC25A20 or SLC25A29 or SLC22A4 | 14598172, 18406340, 6361812, 8132483, 1735445, 1988962, 2351134, 2355017, 7892212
HMR_2606 | L-carnitine [cytosol] + tridecanoylcarnitine [mitochondria] ⇌ L-carnitine [mitochondria] + tridecanoylcarnitine [cytosol] | several | - | SLC22A1 or SLC25A20 or SLC25A29 or SLC22A4 | -
HMR_2601 | CoA + malonyl-carnitin ⇌ L-carnitine + malonyl-CoA | mitochondria | 2.3.1.7 | CRAT or CPT2 | 1735445, 1988962, 2355017, 6361812, 7892212
Carnitine O-Acetyltransferase | CoA + dodecanoylcarnitine ⇌ lauroyl-CoA + L-carnitine | mitochondria | 2.3.1.7 | CRAT or CPT2 | -
HMR_2607 | CoA + tridecanoylcarnitine ⇌ L-carnitine + tridecanoyl-CoA | mitochondria | 2.3.1.7 | CRAT or CPT2 | -
HMR 2609 | L-carnitine [cytosol] + tetradecanoylcarnitine [mitochondria] ⇌ L-carnitine [mitochondria] + tetradecanoylcarnitine [cytosol] | several | - | SLC22A1 or SLC25A20 or SLC25A29 or SLC22A4 | -
Carnitine O-Acetyltransferase | CoA + tetradecanoylcarnitine ⇌ L-carnitine + myristoyl-CoA | mitochondria | 2.3.1.7 | CRAT or CPT2 | -
HMR_2612 | L-carnitine [cytosol] + tetradecenoylcarnitine(5) [mitochondria] ⇌ L-carnitine [mitochondria] + tetradecenoylcarnitine(5) [cytosol] | several | - | SLC22A1 or SLC25A20 or SLC25A29 or SLC22A4 | -
Carnitine O-Acetyltransferase | (9E)-tetradecenoyl-CoA + L-carnitine ⇌ CoA + tetradecenoylcarnitine(5) | mitochondria | 2.3.1.7 | CRAT or CPT2 | -
HMR_2616 | L-carnitine [cytosol] + tetradecenoylcarnitine(7) [mitochondria] ⇌ L-carnitine [mitochondria] + tetradecenoylcarnitine(7) [cytosol] | several | - | SLC22A1 or SLC25A20 or SLC25A29 or SLC22A4 | -
HMR_2618 | (7Z)-tetradecenoyl-CoA + L-carnitine ⇌ CoA + tetradecenoylcarnitine(7) | mitochondria | 2.3.1.7 | CRAT or CPT2 | -
HMR 2621 | L-carnitine [cytosol] + tetradecenoylcarnitine(9) [mitochondria] ⇌ L-carnitine [mitochondria] + tetradecenoylcarnitine(9) [cytosol] | several | - | SLC22A1 or SLC25A20 or SLC25A29 or SLC22A4 | -
Carnitine O-Acetyltransferase | 5-tetradecenoyl-CoA + L-carnitine ⇌ CoA + tetradecenoylcarnitine(9) | mitochondria | 2.3.1.7 | CRAT or CPT2 | -
HMR 2624 | L-carnitine [cytosol] + pentadecanoylcarnitine [mitochondria] ⇌ L-carnitine [mitochondria] + pentadecanoylcarnitine [cytosol] | several | - | SLC22A1 or SLC25A20 or SLC25A29 or SLC22A4 | -
HMR_2625 | CoA + pentadecanoylcarnitine ⇌ L-carnitine + pentadecanoyl-CoA | mitochondria | 2.3.1.7 | CRAT or CPT2 | -
HMR_2629 | L-carnitine [cytosol] + L-palmitoylcarnitine [mitochondria] ⇌ L-carnitine [mitochondria] + L-palmitoylcarnitine [cytosol] | several | - | SLC22A1 or SLC25A20 or SLC25A29 or SLC22A4 | 14598172, 18406340, 6361812, 8132483, 1735445, 1988962, 2351134, 2355017, 7892212, 9399886
HMR_2630 | CoA + L-palmitoylcarnitine ⇌ L-carnitine + palmitoyl-CoA | mitochondria | 2.3.1.7 | CRAT or CPT2 | 1735445, 1988962, 2355017, 6361812, 7892212, 7711730
HMR 2634 | hexadecenoylcarnitine(9) [mitochondria] + L-carnitine [cytosol] ⇌ hexadecenoylcarnitine(9) [cytosol] + L-carnitine [mitochondria] | several | - | SLC22A1 or SLC25A20 or SLC25A29 or SLC22A4 | -
Carnitine O-Acetyltransferase | 7-hexadecenoyl-CoA + L-carnitine ⇌ CoA + hexadecenoylcarnitine(9) | mitochondria | 2.3.1.7 | CRAT or CPT2 | -
HMR_2638 | L-carnitine [cytosol] + palmitoleoyl-carnitine [mitochondria] ⇌ L-carnitine [mitochondria] + palmitoleoyl-carnitine [cytosol] | several | - | SLC22A1 or SLC25A20 or SLC25A29 or SLC22A4 | 14598172, 18406340, 6361812, 8132483, 1735445, 1988962, 2351134, 2355017, 7892212
HMR_2640 | CoA + palmitoleoyl-carnitine ⇌ L-carnitine + palmitoleoyl-CoA | mitochondria | 2.3.1.7 | CRAT or CPT2 | 1735445, 1988962, 2355017, 6361812, 7892212
HMR 2644 | heptadecanoylcarnitine [mitochondria] + L-carnitine [cytosol] ⇌ heptadecanoylcarnitine [cytosol] + L-carnitine [mitochondria] | several | - | SLC22A1 or SLC25A20 or SLC25A29 or SLC22A4 | -
HMR_2646 | CoA + heptadecanoylcarnitine ⇌ heptadecanoyl-CoA + L-carnitine | mitochondria | 2.3.1.7 | CRAT or CPT2 | -
HMR 2649 | heptadecenoylcarnitine(7) [mitochondria] + L-carnitine [cytosol] ⇌ heptadecenoylcarnitine(7) [cytosol] + L-carnitine [mitochondria] | several | - | SLC22A1 or SLC25A20 or SLC25A29 or SLC22A4 | -
Carnitine O-Acetyltransferase | (10Z)-heptadecenoyl-CoA + L-carnitine ⇌ CoA + heptadecenoylcarnitine(7) | mitochondria | 2.3.1.7 | CRAT or CPT2 | -
HMR 2652 | heptadecenoylcarnitine(8) [mitochondria] + L-carnitine [cytosol] ⇌ heptadecenoylcarnitine(8) [cytosol] + L-carnitine [mitochondria] | several | - | SLC22A1 or SLC25A20 or SLC25A29 or SLC22A4 | -
Carnitine O-Acetyltransferase | 9-heptadecenoyl-CoA + L-carnitine ⇌ CoA + heptadecenoylcarnitine(8) | mitochondria | 2.3.1.7 | CRAT or CPT2 | -
HMR_2655 | L-carnitine [cytosol] + stearoylcarnitine [mitochondria] ⇌ L-carnitine [mitochondria] + stearoylcarnitine [cytosol] | several | - | SLC22A1 or SLC25A20 or SLC25A29 or SLC22A4 | -
HMR_2656 | CoA + stearoylcarnitine ⇌ L-carnitine + stearoyl-CoA | mitochondria | 2.3.1.7 | CRAT or CPT2 | -
HMR_2658 | L-carnitine [cytosol] + octadecenoylcarnitine(5) [mitochondria] ⇌ L-carnitine [mitochondria] + octadecenoylcarnitine(5) [cytosol] | several | - | SLC22A1 or SLC25A20 or SLC25A29 or SLC22A4 | -
Carnitine O-Acetyltransferase | (13Z)-octadecenoyl-CoA + L-carnitine ⇌ CoA + octadecenoylcarnitine(5) | mitochondria | 2.3.1.7 | CRAT or CPT2 | -
HMR 2661 | L-carnitine [cytosol] + octadecenoylcarnitine(7) [mitochondria] ⇌ L-carnitine [mitochondria] + octadecenoylcarnitine(7) [cytosol] | several | - | SLC22A1 or SLC25A20 or SLC25A29 or SLC22A4 | -
HMR_2662 | CoA + octadecenoylcarnitine(7) ⇌ cis-vaccenoyl-CoA + L-carnitine | mitochondria | 2.3.1.7 | CRAT or CPT2 | -
HMR_2664 | L-carnitine [cytosol] + L-oleoylcarnitine [mitochondria] ⇌ L-carnitine [mitochondria] + L-oleoylcarnitine [cytosol] | several | - | SLC22A1 or SLC25A20 or SLC25A29 or SLC22A4 | 14598172, 18406340, 6361812, 8132483, 1735445, 1988962, 2351134, 2355017, 7892212
HMR_2665 | CoA + L-oleoylcarnitine ⇌ L-carnitine + oleoyl-CoA | mitochondria | 2.3.1.7 | CRAT or CPT2 | 1735445, 1988962, 2355017, 6361812, 7892212
HMR 2667 | (9E)-octadecenoylcarnitine [cytosol] + L-carnitine [mitochondria] ⇌ (9E)-octadecenoylcarnitine [mitochondria] + L-carnitine [cytosol] | several | - | SLC22A1 or SLC25A20 or SLC25A29 or SLC22A4 | -
Carnitine O-Acetyltransferase | (9E)-octadecenoyl-CoA + L-carnitine ⇌ (9E)-octadecenoylcarnitine + CoA | mitochondria | 2.3.1.7 | CRAT or CPT2 | -
HMR 2670 | L-carnitine [cytosol] + octadecenoylcarnitine(11) [mitochondria] ⇌ L-carnitine [mitochondria] + octadecenoylcarnitine(11) [cytosol] | several | - | SLC22A1 or SLC25A20 or SLC25A29 or SLC22A4 | -
Carnitine O-Acetyltransferase | (7Z)-octadecenoyl-CoA + L-carnitine ⇌ CoA + octadecenoylcarnitine(11) | mitochondria | 2.3.1.7 | CRAT or CPT2 | -
HMR 2673 | (6Z,9Z)-octadecadienoylcarnitine [cytosol] + L-carnitine [mitochondria] ⇌ (6Z,9Z)-octadecadienoylcarnitine [mitochondria] + L-carnitine [cytosol] | several | - | SLC22A1 or SLC25A20 or SLC25A29 or SLC22A4 | -
HMR_2674 | (6Z,9Z)-octadecadienoyl-CoA + L-carnitine ⇌ (6Z,9Z)-octadecadienoylcarnitine + CoA | mitochondria | 2.3.1.7 | CRAT or CPT2 | -
HMR 2676 | L-carnitine [cytosol] + nonadecanoylcarnitine [mitochondria] ⇌ L-carnitine [mitochondria] + nonadecanoylcarnitine [cytosol] | several | - | SLC22A1 or SLC25A20 or SLC25A29 or SLC22A4 | -
Carnitine O-Acetyltransferase | CoA + nonadecanoylcarnitine ⇌ L-carnitine + nonadecanoyl-CoA | mitochondria | 2.3.1.7 | CRAT or CPT2 | -
HMR 2679 | eicosanoylcarnitine [mitochondria] + L-carnitine [cytosol] ⇌ eicosanoylcarnitine [cytosol] + L-carnitine [mitochondria] | several | - | SLC22A1 or SLC25A20 or SLC25A29 or SLC22A4 | -
HMR_2680 | CoA + eicosanoylcarnitine ⇌ eicosanoyl-CoA + L-carnitine | mitochondria | 2.3.1.7 | CRAT or CPT2 | -
HMR 2682 | eicosenoylcarnitine(7) [mitochondria] + L-carnitine [cytosol] ⇌ eicosenoylcarnitine(7) [cytosol] + L-carnitine [mitochondria] | several | - | SLC22A1 or SLC25A20 or SLC25A29 or SLC22A4 | -
Carnitine O-Acetyltransferase | (13Z)-eicosenoyl-CoA + L-carnitine ⇌ CoA + eicosenoylcarnitine(7) | mitochondria | 2.3.1.7 | CRAT or CPT2 | -
HMR 2685 | eicosenoylcarnitine(9) [mitochondria] + L-carnitine [cytosol] ⇌ eicosenoylcarnitine(9) [cytosol] + L-carnitine [mitochondria] | several | - | SLC22A1 or SLC25A20 or SLC25A29 or SLC22A4 | -
Carnitine O-Acetyltransferase | (11Z)-eicosenoyl-CoA + L-carnitine ⇌ CoA + eicosenoylcarnitine(9) | mitochondria | 2.3.1.7 | CRAT or CPT2 | -
HMR 2688 | eicosenoylcarnitine(11) [mitochondria] + L-carnitine [cytosol] ⇌ eicosenoylcarnitine(11) [cytosol] + L-carnitine [mitochondria] | several | - | SLC22A1 or SLC25A20 or SLC25A29 or SLC22A4 | -
Carnitine O-Acetyltransferase | 9-eicosenoyl-CoA + L-carnitine ⇌ CoA + eicosenoylcarnitine(11) | mitochondria | 2.3.1.7 | CRAT or CPT2 | -
HMR 2691 | (8Z,11Z)-eicosadienoylcarnitine [cytosol] + L-carnitine [mitochondria] ⇌ (8Z,11Z)-eicosadienoylcarnitine [mitochondria] + L-carnitine [cytosol] | several | - | SLC22A1 or SLC25A20 or SLC25A29 or SLC22A4 | -
Carnitine O-Acetyltransferase | (8Z,11Z)-eicosadienoyl-CoA + L-carnitine ⇌ (8Z,11Z)-eicosadienoylcarnitine + CoA | mitochondria | 2.3.1.7 | CRAT or CPT2 | -
HMR 2695 | (5Z,8Z,11Z)-eicosatrienoylcarnitine [cytosol] + L-carnitine [mitochondria] ⇌ (5Z,8Z,11Z)-eicosatrienoylcarnitine [mitochondria] + L-carnitine [cytosol] | several | - | SLC22A1 or SLC25A20 or SLC25A29 or SLC22A4 | -
Carnitine O-Acetyltransferase | (5Z,8Z,11Z)-eicosatrienoyl-CoA + L-carnitine ⇌ (5Z,8Z,11Z)-eicosatrienoylcarnitine + CoA | mitochondria | 2.3.1.7 | CRAT or CPT2 | -
HMR 2700 | heneicosanoylcarnitine [mitochondria] + L-carnitine [cytosol] ⇌ heneicosanoylcarnitine [cytosol] + L-carnitine [mitochondria] | several | - | SLC22A1 or SLC25A20 or SLC25A29 or SLC22A4 | -
Carnitine O-Acetyltransferase | CoA + heneicosanoylcarnitine ⇌ heneicosanoyl-CoA + L-carnitine | mitochondria | 2.3.1.7 | CRAT or CPT2 | -
HMR 2703 | docosanoylcarnitine [mitochondria] + L-carnitine [cytosol] ⇌ docosanoylcarnitine [cytosol] + L-carnitine [mitochondria] | several | - | SLC22A1 or SLC25A20 or SLC25A29 or SLC22A4 | -
Carnitine O-Acetyltransferase | CoA + docosanoylcarnitine ⇌ docosanoyl-CoA + L-carnitine | mitochondria | 2.3.1.7 | CRAT or CPT2 | -
HMR 2706 | docosenoylcarnitine [mitochondria] + L-carnitine [cytosol] ⇌ docosenoylcarnitine [cytosol] + L-carnitine [mitochondria] | several | - | SLC22A1 or SLC25A20 or SLC25A29 or SLC22A4 | -
Carnitine O-Acetyltransferase | (13Z)-docosenoyl-CoA + L-carnitine ⇌ CoA + docosenoylcarnitine | mitochondria | 2.3.1.7 | CRAT or CPT2 | -
HMR 2709 | docosenoylcarnitine(11) [mitochondria] + L-carnitine [cytosol] ⇌ docosenoylcarnitine(11) [cytosol] + L-carnitine [mitochondria] | several | - | SLC22A1 or SLC25A20 or SLC25A29 or SLC22A4 | -
Carnitine O-Acetyltransferase | (11Z)-docosenoyl-CoA + L-carnitine ⇌ CoA + docosenoylcarnitine(11) | mitochondria | 2.3.1.7 | CRAT or CPT2 | -
HMR 2712 | L-carnitine [cytosol] + octadecatrienoylcarnitine [mitochondria] ⇌ L-carnitine [mitochondria] + octadecatrienoylcarnitine [cytosol] | several | - | SLC22A1 or SLC25A20 or SLC25A29 or SLC22A4 | -
Carnitine O-Acetyltransferase | CoA + octadecatrienoylcarnitine ⇌ L-carnitine + linolenoyl-CoA | mitochondria | 2.3.1.7 | CRAT or CPT2 | -
HMR 2715 | (6Z,9Z,12Z,15Z)-octadecatetraenoylcarnitine [cytosol] + L-carnitine [mitochondria] ⇌ (6Z,9Z,12Z,15Z)-octadecatetraenoylcarnitine [mitochondria] + L-carnitine [cytosol] | several | - | SLC22A1 or SLC25A20 or SLC25A29 or SLC22A4 | -
HMR_2716 | (6Z,9Z,12Z,15Z)-octadecatetraenoyl-CoA + L-carnitine ⇌ (6Z,9Z,12Z,15Z)-octadecatetraenoylcarnitine + CoA | mitochondria | 2.3.1.7 | CRAT or CPT2 | -
HMR 2718 | (8Z,11Z,14Z,17Z)-eicosatetraenoylcarnitine [cytosol] + L-carnitine [mitochondria] ⇌ (8Z,11Z,14Z,17Z)-eicosatetraenoylcarnitine [mitochondria] + L-carnitine [cytosol] | several | - | SLC22A1 or SLC25A20 or SLC25A29 or SLC22A4 | -
HMR_2719 | (8Z,11Z,14Z,17Z)-eicosatetraenoyl-CoA + L-carnitine ⇌ (8Z,11Z,14Z,17Z)-eicosatetraenoylcarnitine + CoA | mitochondria | 2.3.1.7 | CRAT or CPT2 | -
HMR 2722 | (5Z,8Z,11Z,14Z,17Z)-eicosapentaenoylcarnitine [cytosol] + L-carnitine [mitochondria] ⇌ (5Z,8Z,11Z,14Z,17Z)-eicosapentaenoylcarnitine [mitochondria] + L-carnitine [cytosol] | several | - | SLC22A1 or SLC25A20 or SLC25A29 or SLC22A4 | -
HMR_2724 | (5Z,8Z,11Z,14Z,17Z)-eicosapentaenoyl-CoA + L-carnitine ⇌ (5Z,8Z,11Z,14Z,17Z)-eicosapentaenoylcarnitine + CoA | mitochondria | 2.3.1.7 | CRAT or CPT2 | -
HMR 2727 | (7Z,10Z,13Z,16Z,19Z)-docosapentaenoylcarnitine [cytosol] + L-carnitine [mitochondria] ⇌ (7Z,10Z,13Z,16Z,19Z)-docosapentaenoylcarnitine [mitochondria] + L-carnitine [cytosol] | several | - | SLC22A1 or SLC25A20 or SLC25A29 or SLC22A4 | -
HMR_2729 | (7Z,10Z,13Z,16Z,19Z)-docosapentaenoyl-CoA + L-carnitine ⇌ (7Z,10Z,13Z,16Z,19Z)-docosapentaenoylcarnitine + CoA | mitochondria | 2.3.1.7 | CRAT or CPT2 | -
HMR 2731 | docosahexaenoylcarnitine [mitochondria] + L-carnitine [cytosol] ⇌ docosahexaenoylcarnitine [cytosol] + L-carnitine [mitochondria] | several | - | SLC22A1 or SLC25A20 or SLC25A29 or SLC22A4 | -
HMR_2732 | (4Z,7Z,10Z,13Z,16Z,19Z)-docosahexaenoyl-CoA + L-carnitine ⇌ CoA + docosahexaenoylcarnitine | mitochondria | 2.3.1.7 | CRAT or CPT2 | -
HMR 2734 | (11Z,14Z,17Z)-eicosatrienoylcarnitine [cytosol] + L-carnitine [mitochondria] ⇌ (11Z,14Z,17Z)-eicosatrienoylcarnitine [mitochondria] + L-carnitine [cytosol] | several | - | SLC22A1 or SLC25A20 or SLC25A29 or SLC22A4 | -
Carnitine O-Acetyltransferase | (11Z,14Z,17Z)-eicosatrienoyl-CoA + L-carnitine ⇌ (11Z,14Z,17Z)-eicosatrienoylcarnitine + CoA | mitochondria | 2.3.1.7 | CRAT or CPT2 | -
HMR 2737 | 13,16,19-docosatrienoylcarnitine [cytosol] + L-carnitine [mitochondria] ⇌ 13,16,19-docosatrienoylcarnitine [mitochondria] + L-carnitine [cytosol] | several | - | SLC22A1 or SLC25A20 or SLC25A29 or SLC22A4 | -
Carnitine O-Acetyltransferase | 13,16,19-docosatrienoyl-CoA + L-carnitine ⇌ 13,16,19-docosatrienoylcarnitine + CoA | mitochondria | 2.3.1.7 | CRAT or CPT2 | -
HMR 2740 | 10,13,16,19-docosatetraenoylcarnitine [cytosol] + L-carnitine [mitochondria] ⇌ 10,13,16,19-docosatetraenoylcarnitine [mitochondria] + L-carnitine [cytosol] | several | - | SLC22A1 or SLC25A20 or SLC25A29 or SLC22A4 | -
Carnitine O-Acetyltransferase | 10,13,16,19-docosatetraenoyl-CoA + L-carnitine ⇌ 10,13,16,19-docosatetraenoylcarnitine + CoA | mitochondria | 2.3.1.7 | CRAT or CPT2 | -
HMR_2744 | L-carnitine [cytosol] + linoleic-carnitine [mitochondria] ⇌ L-carnitine [mitochondria] + linoleic-carnitine [cytosol] | several | - | SLC22A1 or SLC25A20 or SLC25A29 or SLC22A4 | -
HMR_2748 | gamma-linolenoylcarnitine [mitochondria] + L-carnitine [cytosol] ⇌ gamma-linolenoylcarnitine [cytosol] + L-carnitine [mitochondria] | several | - | SLC22A1 or SLC25A20 or SLC25A29 or SLC22A4 | -
HMR_2750 | CoA + gamma-linolenoylcarnitine ⇌ gamma-linolenoyl-CoA + L-carnitine | mitochondria | 2.3.1.7 | CRAT or CPT2 | -
HMR 2753 | eicosatrienoylcarnitine [mitochondria] + L-carnitine [cytosol] ⇌ eicosatrienoylcarnitine [cytosol] + L-carnitine [mitochondria] | several | - | SLC22A1 or SLC25A20 or SLC25A29 or SLC22A4 | -
HMR_2754 | CoA + eicosatrienoylcarnitine ⇌ dihomo-gamma-linolenoyl-CoA + L-carnitine | mitochondria | 2.3.1.7 | CRAT or CPT2 | -
HMR 2757 | arachidonyl-carnitine [mitochondria] + L-carnitine [cytosol] ⇌ arachidonyl-carnitine [cytosol] + L-carnitine [mitochondria] | several | - | SLC22A1 or SLC25A20 or SLC25A29 or SLC22A4 | -
HMR_2758 | arachidonyl-carnitine + CoA ⇌ arachidonyl-CoA + L-carnitine | mitochondria | 2.3.1.7 | CRAT or CPT2 | -
HMR 2760 | L-carnitine [cytosol] + ocosatetraenoylcarnitine [mitochondria] ⇌ L-carnitine [mitochondria] + ocosatetraenoylcarnitine [cytosol] | several | - | SLC22A1 or SLC25A20 or SLC25A29 or SLC22A4 | -
HMR_2761 | (7Z,10Z,13Z,16Z)-docosatetraenoyl-CoA + L-carnitine ⇌ CoA + ocosatetraenoylcarnitine | mitochondria | 2.3.1.7 | CRAT or CPT2 | -
HMR 2764 | (4Z,7Z,10Z,13Z,16Z)-docosapentaenoylcarnitine [cytosol] + L-carnitine [mitochondria] ⇌ (4Z,7Z,10Z,13Z,16Z)-docosapentaenoylcarnitine [mitochondria] + L-carnitine [cytosol] | several | - | SLC22A1 or SLC25A20 or SLC25A29 or SLC22A4 | -
HMR_2766 | (4Z,7Z,10Z,13Z,16Z)-docosapentaenoyl-CoA + L-carnitine ⇌ (4Z,7Z,10Z,13Z,16Z)-docosapentaenoylcarnitine + CoA | mitochondria | 2.3.1.7 | CRAT or CPT2 | -
HMR 2769 | eicosadienoylcarnitine [mitochondria] + L-carnitine [cytosol] ⇌ eicosadienoylcarnitine [cytosol] + L-carnitine [mitochondria] | several | - | SLC22A1 or SLC25A20 or SLC25A29 or SLC22A4 | -
Carnitine O-Acetyltransferase | (11Z,14Z)-eicosadienoyl-CoA + L-carnitine ⇌ CoA + eicosadienoylcarnitine | mitochondria | 2.3.1.7 | CRAT or CPT2 | -
HMR 2772 | (13Z,16Z)-docosadienoylcarnitine [cytosol] + L-carnitine [mitochondria] ⇌ (13Z,16Z)-docosadienoylcarnitine [mitochondria] + L-carnitine [cytosol] | several | - | SLC22A1 or SLC25A20 or SLC25A29 or SLC22A4 | -
Carnitine O-Acetyltransferase | (13Z,16Z)-docosadienoyl-CoA + L-carnitine ⇌ (13Z,16Z)-docosadienoylcarnitine + CoA + H+ | mitochondria | 2.3.1.7 | CRAT or CPT2 | -
HMR 2775 | 10,13,16-docosatrienoylcarnitine [cytosol] + L-carnitine [mitochondria] ⇌ 10,13,16-docosatrienoylcarnitine [mitochondria] + L-carnitine [cytosol] | several | - | SLC22A1 or SLC25A20 or SLC25A29 or SLC22A4 | -
Carnitine O-Acetyltransferase | 10,13,16-docosatrienoyl-CoA + L-carnitine ⇌ 10,13,16-docosatrienoylcarnitine + CoA | mitochondria | 2.3.1.7 | CRAT or CPT2 | -
HMR 3520 | 4,8-dimethylnonanoylcarnitine [cytosol] + L-carnitine [mitochondria] ⇌ 4,8-dimethylnonanoylcarnitine [mitochondria] + L-carnitine [cytosol] | several | - | - | -
HMR_3519 | 4(R),8-dimethyl-nonanoyl-CoA + L-carnitine ⇌ 4,8-dimethylnonanoylcarnitine + CoA | mitochondria | - | - | -
HMR_2745 | CoA + linoleic-carnitine → L-carnitine + linoleoyl-CoA | mitochondria | 2.3.1.7 | CRAT or CPT2 | -

Subsystem: Carnitine shuttle (mitochondrial)